Nucleotide metabolism - Methanobrevibacter intestini G0370_i3
KEGG pathway mine01232
Organism: Methanobrevibacter intestini G0370_i3
Projected from a reference pathway through KEGG orthologs, so not all of it need apply to this organism.
Only part of this genome's gene assignments is listed here.
Class: Pathway map

## Reactions
- Adenine <=> AMP. AMP + Diphosphate <=> Adenine + 5-Phospho-alpha-D-ribose 1-diphosphate (R00190, EC 2.4.2.7). Catalysed by adenine phosphoribosyltransferase: hpt (ACMC9J_05260).
